1302.322 (emmamglass/ProbioticsAndWomensHealth): Folate biosynthesis
Organism: Streptococcus gordonii
12 reactions and 9 genes.
The model file names no subsystems; reactions are grouped by the subsystem or pathway that their identifiers have in BiGG, VMH, KEGG or MetaCyc, so a group may be only a fragment of its pathway.
Identifiers like sgo:SGO_1912 are KEGG genes, often of other species, which seem to stand in for this genome's matching genes.

1. Dihydroneopterin Aldolase (rxn30368_c), EC 4.1.2.25
   Dihydroneopterin ⇌ Glycolaldehyde + 6-hydroxymethyl dihydropterin  (cytosol)
   Genes: sgo:SGO_1912

2. 2-amino-4-hydroxy-6-hydroxymethyldihydropteridine diphosphokinase (rxn30396_c), EC 2.7.6.3
   6-hydroxymethyl dihydropterin + ATP ⇌ 2-Amino-4-hydroxy-6-hydroxymethyl-7-8-dihydropteridinediphosphate + AMP + 2 H+  (cytosol)
   Genes: sgo:SGO_1912

3. (2-amino-4-hydroxy-7,8-dihydropteridin-6-yl)methyl-diphosphate:4-aminobenzoate 2-amino-4-hydroxydihydropteridine-6-methenyltransferase (rxn30380_c), EC 2.5.1.15
   ABEE + 2-Amino-4-hydroxy-6-hydroxymethyl-7-8-dihydropteridinediphosphate → PPi + Dihydropteroate  (cytosol)
   Genes: sgo:SGO_1914

4. 7,8-dihydrofolate synthetase (rxn19488_c), EC 6.3.2.12, 6.3.2.17
   Dihydropteroate + ATP + L-Glutamate → Dihydrofolate + ADP + Phosphate + H+  (cytosol)
   Genes: sgo:SGO_2039 or sgo:SGO_1913

5. 2-Amino-4-hydroxy-6-hydroxymethyl-7,8-dihydropteridine:4- (rxn30369_c), EC 2.5.1.15
   ABEE + 6-hydroxymethyl dihydropterin ⇌ H2O + Dihydropteroate  (cytosol)
   Genes: sgo:SGO_1914

6. Aminodeoxychorismate Synthase (rxn20499_c), EC 2.6.1.85
   L-Glutamine + Chorismate ⇌ ADC + L-Glutamate  (cytosol)
   Genes: ssa:SSA_0413 or rha:RHA1_ro06665

7. Aminodeoxychorismate Lyase (rxn19071_c), EC 4.1.3.38
   ADC → Pyruvate + H+ + ABEE  (cytosol)
   Genes: ssa:SSA_0413

8. Gtp 8,9-Hydrolase (rxn00302_c), EC 3.5.4.16
   H2O + GTP → Formamidopyrimidine nucleoside triphosphate + H+  (cytosol)
   Genes: fva:FV113G1_34140 or sgo:SGO_1882

9. Formamidopyrimidine Nucleoside Triphosphate Amidohydrolase (rxn03419_c), EC 3.5.4.16
   H2O + Formamidopyrimidine nucleoside triphosphate ⇌ 2,5-Diaminopyrimidine nucleoside triphosphate + Formate + H+  (cytosol)
   Genes: fva:FV113G1_34140 or sgo:SGO_1882

10. 2,5-Diaminopyrimidine Nucleoside Triphosphate Mutase (rxn03421_c), EC 3.5.4.16
   2,5-Diaminopyrimidine nucleoside triphosphate ⇌ 2,5-Diamino-6-(5'-triphosphoryl-3',4'-trihydroxy-2'-oxopentyl)- amino-4-oxopyrimidine  (cytosol)
   Genes: fva:FV113G1_34140 or sgo:SGO_1882

11. 2-Amino-4-Hydroxy-6-(Erythro-1,2,3-Trihydroxypropyl) Dihydropteridine Triphosphate Hydrolase (rxn03174_c), EC 3.5.4.16
   2,5-Diamino-6-(5'-triphosphoryl-3',4'-trihydroxy-2'-oxopentyl)- amino-4-oxopyrimidine → H2O + 7,8-Dihydroneopterin 3'-triphosphate  (cytosol)
   Genes: fva:FV113G1_34140 or sgo:SGO_1882

12. Dihydroneopterin triphosphate pyrophosphatase (rxn03173_c), EC 3.6.1.-, 3.6.1.67
   7,8-Dihydroneopterin 3'-triphosphate + H2O → Dihydroneopterin phosphate + PPi + H+  (cytosol)
   Genes: sgo:SGO_1335

Genes: sgo:SGO_2039, sgo:SGO_1913, sgo:SGO_1912, sgo:SGO_1335, sgo:SGO_1914, ssa:SSA_0413, rha:RHA1_ro06665, fva:FV113G1_34140, sgo:SGO_1882